One subsystem of AGORA2 Staphylococcus aureus subsp aureus CIG1213, a genome-scale metabolic model of Staphylococcus aureus subsp aureus CIG1213, version 2.01: 67 reactions and 30 genes.

reaction | equation | compartment | EC | gene rule | PMID
2,3-Cyclic UMP 3-nucleotidohydrolase | 2,3-cyclic UMP(1-) + Water → 3-UMP(2-) + proton | cytosol | 3.1.4.16 | DH37_RS07740 or DH37_RS11945 | -
2,3-Cyclic CMP 3-nucleotidohydrolase | 2,3-Cyclic CMP + Water → 3-cmp + proton | cytosol | 3.1.4.16 | DH37_RS07740 or DH37_RS11945 | -
2,3-Cyclic AMP 3-nucleotidohydrolase | 2,3-Cyclic AMP + Water → 3-AMP(2-) + proton | cytosol | 3.1.4.16 | DH37_RS07740 or DH37_RS11945 | -
2,3-Cyclic GMP 3-nucleotidohydrolase | 2,3-Cyclic GMP + Water → 3-GMP + proton | cytosol | 3.1.4.16 | DH37_RS07740 or DH37_RS11945 | -
Adenylate Kinase | AMP + ATP ⇌ 2 ADP | cytosol | 2.7.4.3 | 931446.3.2714_17.peg | -
adenylate kinase (Inorganic triphosphate) | AMP + triphosphate(5-) ⇌ ADP + Diphosphate | cytosol | 2.7.4.3 | DH37_RS17980 | -
Adentylate Kinase (GTP) | AMP + GTP ⇌ ADP + GDP | cytosol | 2.7.4.10, 2.7.4.4 | 931446.3.2714_17.peg | -
Adenylate Cyclase | ATP → 3,5-cyclic AMP(1-) + Diphosphate | cytosol | 4.6.1.1 | DH37_RS11850 or DH37_RS11850 | -
ADPribose Diphosphatase | ADPribose + Water → AMP + 2 proton + alpha-D-Ribose 5-phosphate | cytosol | 3.6.1.13 | DH37_RS14265 | -
3, 5-Bisphosphate Nucleotidase | Water + adenosine 3,5-bismonophosphate(4-) → AMP + hydrogenphosphate | cytosol | 3.1.3.7, 3.1.3.97 | - | -
ATPcytidine 5-Phosphotransferase | ATP + Cytidine → ADP + CMP + proton | cytosol | 2.7.1.213, 2.7.1.48 | DH37_RS14820 | -
cytidine kinase (GTP) | Cytidine + GTP → CMP + GDP + proton | cytosol | 2.7.1.213, 2.7.1.48 | DH37_RS14820 | -
Cytidylate Kinase (CMP) | ATP + CMP ⇌ ADP + CDP | cytosol | 2.7.4.14, 2.7.4.25 | DH37_RS14170 | -
adenylate kinase (CTP) | AMP + CTP ⇌ ADP + CDP | cytosol | - | 931446.3.2714_17.peg | -
Nucleoside-Diphosphate Kinase (ATP:CDP) | ATP + CDP ⇌ ADP + CTP | cytosol | 2.7.4.6 | DH37_RS14130 | -
ribonucleoside-triphosphate reductase (CTP) | CTP + Reduced thioredoxin → dCTP + Water + Oxidized thioredoxin | cytosol | 1.17.4.2 | DH37_RS06575 | -
adenylate kinase (dCTP) | AMP + dCTP ⇌ ADP + dCDP | cytosol | - | 931446.3.2714_17.peg | -
Cytidylate Kinase (dCMP) | ATP + dCMP ⇌ ADP + dCDP | cytosol | 2.7.4.13, 2.7.4.14, 2.7.4.25 | DH37_RS14170 | -
Nucleoside-Diphosphate Kinase (ATP:dCDP) | ATP + dCDP ⇌ ADP + dCTP | cytosol | 2.7.4.6 | DH37_RS14130 | -
Ribonucleoside-Diphosphate Reductase (CDP) | CDP + Reduced thioredoxin → dCDP + Water + Oxidized thioredoxin | cytosol | 1.17.4.1 | DH37_RS10650 and DH37_RS10645 and DH37_RS10640 | -
Deoxyuridine Kinase (ATP:Deoxyuridine) | ATP + Deoxyuridine → ADP + dUMP + proton | cytosol | 2.7.1.145, 2.7.1.21 | DH37_RS17505 | -
Thymidylate Synthase | dUMP + 5,10-Methylenetetrahydrofolate → 7,8-Dihydrofolate + dTMP | cytosol | 2.1.1.45 | 931446.3.1923_20.peg | -
DTMP Kinase | ATP + dTMP → ADP + dTDP | cytosol | 2.7.4.12, 2.7.4.13, 2.7.4.9 | DH37_RS09330 | -
adenylate kinase (dTTP) | AMP + dTTP ⇌ ADP + dTDP | cytosol | - | 931446.3.2714_17.peg | -
Nucleoside-Diphosphate Kinase (ATP:dTDP) | ATP + dTDP ⇌ ADP + dTTP | cytosol | 2.7.4.6 | DH37_RS14130 | -
Deoxyuridine Phosphorylase | Deoxyuridine + hydrogenphosphate ⇌ 2-Deoxy-D-ribose 1-phosphate + uracil | cytosol | 2.4.2.1, 2.4.2.2, 2.4.2.3, 2.4.2.4 | (DH37_RS07695 or DH37_RS17080) or DH37_RS17590 | -
Inosine hydrolase | Water + Inosine → Hypoxanthine + D-ribose | cytosol | 3.2.2.8 | DH37_RS08195 | -
Nucleoside-Diphosphate Kinase (ATP:GDP) | ATP + GDP ⇌ ADP + GTP | cytosol | 2.7.4.6 | DH37_RS14130 | -
Nucleoside-Diphosphate Kinase (ATP:UDP) | ATP + UDP ⇌ ADP + UTP | cytosol | 2.7.4.6 | 931446.3.1963_16.peg | -
CTP Synthase (NH3) | ATP + Ammonium + UTP → ADP + CTP + 2 proton + hydrogenphosphate | cytosol | 6.3.4.2 | DH37_RS17545 | -
UTPcytidine 5-phosphotransferase | Cytidine + UTP → CMP + proton + UDP | cytosol | 2.7.1.48 | DH37_RS14820 | -
ribonucleoside-triphosphate reductase (UTP) | Reduced thioredoxin + UTP → dUTP + Water + Oxidized thioredoxin | cytosol | 1.17.4.2 | DH37_RS06575 | -
adenylate kinase (dUTP) | AMP + dUTP ⇌ ADP + dUDP | cytosol | - | 931446.3.2714_17.peg | -
Nucleoside-Diphosphate Kinase (ATP:dUDP) | ATP + dUDP ⇌ ADP + dUTP | cytosol | 2.7.4.6 | DH37_RS14130 | -
Uridine triphosphate:AMP phosphotransferase | AMP + UTP ⇌ ADP + UDP | cytosol | 2.7.4.10 | 931446.3.2714_17.peg | -
5-Nucleotidase (AMP) | AMP + Water → Adenosine + hydrogenphosphate | cytosol | 3.1.3.5 | DH37_RS07165 | -
Purine-Nucleoside Phosphorylase (Adenosine) | Adenosine + hydrogenphosphate ⇌ Adenine + alpha-D-Ribose 1-phosphate | cytosol | 2.4.2.1 | DH37_RS07695 or DH37_RS17080 | -
Purine-Nucleoside Phosphorylase (Xanthosine) | hydrogenphosphate + xanthosine ⇌ alpha-D-Ribose 1-phosphate + Xanthine | cytosol | 2.4.2.-, 2.4.2.1 | DH37_RS17080 or DH37_RS07695 | -
Ribonucleoside-Diphosphate Reductase (ADP) | ADP + Reduced thioredoxin → dADP + Water + Oxidized thioredoxin | cytosol | 1.17.4.1 | DH37_RS10640 and DH37_RS10650 and DH37_RS10645 | -
adenylate kinase (dATP) | AMP + dATP ⇌ ADP + dADP | cytosol | - | 931446.3.2714_17.peg | -
guanylate kinase (GMPdATP) | dATP + GMP ⇌ dADP + GDP | cytosol | 2.7.4.8 | DH37_RS12855 | -
Nucleoside-Diphosphate Kinase (ATP:dADP) | ATP + dADP ⇌ ADP + dATP | cytosol | 2.7.4.6 | DH37_RS14130 | -
ATP:AMP Phosphotransferase Ec:2.7.4.11 | ATP + dAMP(2-) ⇌ ADP + dADP | cytosol | 2.7.4.11 | DH37_RS17980 | -
Ribonucleoside-Diphosphate Reductase (GDP) | GDP + Reduced thioredoxin → dGDP + Water + Oxidized thioredoxin | cytosol | 1.17.4.1 | DH37_RS10650 and DH37_RS10645 and DH37_RS10640 | -
adenylate kinase (dGTP) | AMP + dGTP ⇌ ADP + dGDP | cytosol | - | 931446.3.2714_17.peg | -
Deoxyguanylate Kinase (dGMP:ATP) | ATP + dGMP ⇌ ADP + dGDP | cytosol | 2.7.4.12, 2.7.4.13, 2.7.4.8 | DH37_RS12855 | -
Nucleoside-Diphosphate Kinase (ATP:dGDP) | ATP + dGDP ⇌ ADP + dGTP | cytosol | 2.7.4.6 | DH37_RS14130 | -
Ribonucleoside-Diphosphate Reductase (UDP) | Reduced thioredoxin + UDP → dUDP + Water + Oxidized thioredoxin | cytosol | 1.17.4.1 | DH37_RS10645 and DH37_RS10650 and DH37_RS10640 | -
ribonucleoside-triphosphate reductase (ATP) | ATP + Reduced thioredoxin → dATP + Water + Oxidized thioredoxin | cytosol | 1.17.4.2 | DH37_RS06575 | -
ribonucleoside-triphosphate reductase (GTP) | GTP + Reduced thioredoxin → dGTP + Water + Oxidized thioredoxin | cytosol | 1.17.4.2 | DH37_RS06575 | -
Thymidine Kinase (ATP:Thymidine) | ATP + Thymidine → ADP + dTMP + proton | cytosol | 2.7.1.145, 2.7.1.21 | DH37_RS17505 | -
uridylate kinase (UMP) | ATP + UMP → ADP + UDP | cytosol | 2.7.4.22 | - | -
Adenylosuccinate Synthase | L-aspartate + GTP + IMP → N6-(1,2-Dicarboxyethyl)-AMP + GDP + 2 proton + hydrogenphosphate | cytosol | 6.3.4.4 | 931446.3.554.peg | -
ITPcytidine 5-phosphotransferase | Cytidine + ITP(3-) → CMP + proton + IDP(3-) | cytosol | 2.7.4.14 | DH37_RS14170 | -
Nucleoside-Diphosphate Kinase (ATP:IDP) | ATP + IDP(3-) ⇌ ADP + ITP(3-) | cytosol | 2.7.4.6 | DH37_RS14130 | -
Deoxyadenosine Kinase | ATP + 2-deoxyadenosine → ADP + dAMP(2-) + proton | cytosol | 2.7.1.145, 2.7.1.74, 2.7.1.76 | (DH37_RS09800 or DH37_RS09795) and (DH37_RS09800 or DH37_RS09795) | -
5-Nucleotidase (dAMP) | dAMP(2-) + Water → 2-deoxyadenosine + hydrogenphosphate | cytosol | 3.1.3.5, 3.1.3.89 | DH37_RS07165 | -
Guanylate Kinase (GMP:ATP) | ATP + GMP ⇌ ADP + GDP | cytosol | 2.7.4.8 | DH37_RS12855 | -
GMP Reductase | GMP + 2 proton + Nicotinamide adenine dinucleotide phosphate - reduced → IMP + Nicotinamide adenine dinucleotide phosphate + Ammonium | cytosol | 1.7.1.7 | 931446.3.1836.peg | -
IMP Dehydrogenase | Water + IMP + Nicotinamide adenine dinucleotide → proton + Nicotinamide adenine dinucleotide - reduced + Xanthosine 5-phosphate | cytosol | 1.1.1.205 | 931446.3.922_21.peg | -
GMP Synthase | ATP + L-glutamine + Water + Xanthosine 5-phosphate → AMP + L-glutamate + GMP + 2 proton + Diphosphate | cytosol | 6.3.5.2 | 931446.3.921_17.peg | -
5-Nucleotidase (GMP) | GMP + Water → Guanosine + hydrogenphosphate | cytosol | 3.1.3.5 | DH37_RS07165 | -
Guanosine ribohydrolase | Guanosine + Water → Guanine + D-ribose | cytosol | 3.2.2.1 | DH37_RS08195 | -
5-Nucleotidase (XMP) | Water + Xanthosine 5-phosphate → hydrogenphosphate + xanthosine | cytosol | 3.1.3.5 | DH37_RS07165 | -
Xanthosine hydrolase | Water + xanthosine → D-ribose + Xanthine | cytosol | 3.2.2.8 | DH37_RS08195 | -
5-Nucleotidase (dGMP) | dGMP + Water → Deoxyguanosine + hydrogenphosphate | cytosol | 3.1.3.5, 3.1.3.89 | DH37_RS07165 | -
ATP:Deoxyguanosine 5-Phosphotransferase | ATP + Deoxyguanosine → ADP + dGMP + proton | cytosol | 2.7.1.113 | (DH37_RS09795 or DH37_RS09800) and (DH37_RS09800 or DH37_RS09795) | -

Genes: DH37_RS07740, DH37_RS11945, 931446.3.2714_17.peg, DH37_RS17980, DH37_RS11850, DH37_RS14265, 931446.3.554.peg, DH37_RS17545, DH37_RS14820, DH37_RS14170, DH37_RS09800, DH37_RS09795, DH37_RS12855, DH37_RS09330, DH37_RS17505, DH37_RS07695, DH37_RS17080, DH37_RS17590, 931446.3.1836.peg, 931446.3.921_17.peg, DH37_RS08195, 931446.3.922_21.peg, DH37_RS14130, 931446.3.1963_16.peg, DH37_RS07165, DH37_RS10640, DH37_RS10650, DH37_RS10645, DH37_RS06575, 931446.3.1923_20.peg

Subsystem: Nucleotide interconversion